One subsystem of EMBL GEMs Prevotella dentasini JCM 15908, a genome-scale metabolic model of Prevotella dentasini JCM 15908: 3 reactions and 2 genes.
The model file names no subsystems; reactions are grouped by the subsystem or pathway that their identifiers have in BiGG, VMH, KEGG or MetaCyc, so a group may be only a fragment of its pathway.

reaction | equation | compartment | EC | gene rule | PMID
DCMP deaminase | DCMP + H+ + H2O <-> DUMP + Ammonium | cytosol | 3.5.4.12 | WP_025003109.1 | -
ITP:cytidine 5'-phosphotransferase | Cytidine + ITP -> CMP + H+ + IDP | cytosol | 2.7.1.48 | WP_025002120.1 | -
Uridine kinase (ITP:Uridine) | ITP + Uridine -> H+ + IDP + UMP | cytosol | 2.7.1.48 | WP_025002120.1 | -

Subsystem: Pyrimidine metabolism